A KEGG organism pathway
Organism: Sphingobium fuliginis ATCC 27551 (Prokaryotes > Bacteria > Alphaproteobacteria > Sphingobium)
Projected from a reference pathway through KEGG orthologs, so not all of it need apply to this organism.
Only part of this genome's gene assignments is listed here.

## Reactions
- gamma-L-Glutamyl-L-cysteine => Glutathione. ATP + gamma-L-Glutamyl-L-cysteine + Glycine <=> ADP + Orthophosphate + Glutathione (R00497, EC 6.3.2.3). Catalysed by glutathione synthase: gshB (FIL70_12700).
- 5-Oxoproline => L-Glutamate. ATP + 5-Oxoproline + 2 H2O <=> ADP + Orthophosphate + L-Glutamate (R00251, EC 3.5.2.9). Catalysed by 5-oxoprolinase (ATP-hydrolysing): FIL70_20195.
- Glutathione => Cys-Gly + L-Glutamate. Glutathione + H2O <=> Cys-Gly + L-Glutamate (R00494, EC 3.4.19.13). Catalysed by gamma-glutamyltranspeptidase / glutathione hydrolase: FIL70_23655.
- Cys-Gly => Glycine + L-Cysteine. Cys-Gly + H2O <=> L-Cysteine + Glycine (R00899, EC 3.4.11.2). Catalysed by aminopeptidase N: pepN (FIL70_15870).
- Glutathione + L-Amino acid => (5-L-Glutamyl)-L-amino acid + Cys-Gly. Glutathione + L-Amino acid <=> Cys-Gly + (5-L-Glutamyl)-L-amino acid (R01262, EC 2.3.2.2). Catalysed by gamma-glutamyltranspeptidase / glutathione hydrolase: FIL70_23655.
- R-S-Glutathione => R-S-Cysteinylglycine + L-Glutamate. R-S-Glutathione + H2O <=> R-S-Cysteinylglycine + L-Glutamate (R03916, EC 2.3.2.2). Catalysed by gamma-glutamyltranspeptidase / glutathione hydrolase: FIL70_23655.
- R-S-Cysteinylglycine => S-Substituted L-cysteine + Glycine. R-S-Cysteinylglycine + H2O <=> S-Substituted L-cysteine + Glycine (R04951, EC 3.4.11.2). Catalysed by aminopeptidase N: pepN.
- NADP+ => NADPH. beta-D-Glucose 6-phosphate + NADP+ <=> D-Glucono-1,5-lactone 6-phosphate + NADPH + H+ (R02736, EC 1.1.1.363, 1.1.1.49). Catalysed by glucose-6-phosphate 1-dehydrogenase: zwf (FIL70_09195).

This pathway is Glutathione metabolism - Sphingobium fuliginis ATCC 27551.
KEGG pathway sufl00480
Class: Metabolism > Metabolism of other amino acids
